One subsystem of AGORA2 Staphylococcus aureus M1216, a genome-scale metabolic model of Staphylococcus aureus M1216, version 2.01: 10 reactions and 4 genes.

reaction | equation | compartment | EC | gene rule | PMID
DCMP Deaminase | dCMP + Water + proton <=> dUMP + Ammonium | cytosol | 3.5.4.12 | U79_RS09090 | -
5-Nucleotidase (dUMP) | dUMP + Water => Deoxyuridine + hydrogenphosphate | cytosol | 3.1.3.5, 3.1.3.89 | U79_RS14455 | -
5-Nucleotidase (UMP) | Water + UMP => hydrogenphosphate + Uridine | cytosol | 3.1.3.5 | U79_RS14455 | -
Pyrimidine-Nucleoside Phosphorylase (Uracil) | hydrogenphosphate + Uridine <=> alpha-D-Ribose 1-phosphate + uracil | cytosol | 2.4.2.2, 2.4.2.3 | U79_RS11550 | -
pyrimidine nucleoside phosphorylase cytosine | cytosine + alpha-D-Ribose 1-phosphate <=> Cytidine + hydrogenphosphate | cytosol | 2.4.2.2 | U79_RS11550 | -
Cytidine Deaminase | Cytidine + Water + proton => Ammonium + Uridine | cytosol | 3.5.4.5 | U79_RS08985 | -
5-Nucleotidase (dCMP) | dCMP + Water => Deoxycytidine + hydrogenphosphate | cytosol | 3.1.3.5, 3.1.3.89 | U79_RS14455 | -
Deoxycytidine Deaminase | Deoxycytidine + Water + proton => Deoxyuridine + Ammonium | cytosol | 3.5.4.5 | U79_RS08985 | -
5-Nucleotidase (CMP) | CMP + Water => Cytidine + hydrogenphosphate | cytosol | 3.1.3.5, 3.1.3.91 | U79_RS14455 | -
5-Nucleotidase (dTMP) | dTMP + Water => hydrogenphosphate + Thymidine | cytosol | 3.1.3.35, 3.1.3.5, 3.1.3.89 | U79_RS14455 | -

Subsystem: Pyrimidine catabolism